Cardiolipin Biosynthesis CL(20:4(5Z,8Z,11Z,14Z)/22:5(7Z,10Z,13Z,16Z,19Z)/22:5(7Z,10Z,13Z,16Z,19Z)/16:1(9Z)) (SMP0095249, PW096270)

Organism: Rattus norvegicus
Category: Metabolic

Description:
Cardiolipin (CL) is an important component of the inner mitochondrial membrane where it constitutes about 20% of the total lipid composition. It is essential for the optimal function of numerous enzymes that are involved in mitochondrial energy metabolism (Wikipedia). Cardiolipin biosynthesis occurs mainly in the mitochondria, but there also exists an alternative synthesis route for CDP-diacylglycerol that takes place in the endoplasmic reticulum. This second route may supplement this pathway. All membrane-localized enzymes are coloured dark green in the image. First, dihydroxyacetone phosphate (or glycerone phosphate) from glycolysis is used by the cytosolic enzyme glycerol-3-phosphate dehydrogenase [NAD(+)] to synthesize sn-glycerol 3-phosphate. Second, the mitochondrial outer membrane enzyme glycerol-3-phosphate acyltransferase esterifies an acyl-group to the sn-1 position of sn-glycerol 3-phosphate to form 1-acyl-sn-glycerol 3-phosphate (lysophosphatidic acid or LPA). Third, the enzyme 1-acyl-sn-glycerol-3-phosphate acyltransferase converts LPA into phosphatidic acid (PA or 1,2-diacyl-sn-glycerol 3-phosphate) by esterifying an acyl-group to the sn-2 position of the glycerol backbone. PA is then transferred to the inner mitochondrial membrane to continue cardiolipin synthesis. Fourth, magnesium-dependent phosphatidate cytidylyltransferase catalyzes the conversion of PA into CDP-diacylglycerol. Fifth, CDP-diacylglycerol--glycerol-3-phosphate 3-phosphatidyltransferase synthesizes phosphatidylglycerophosphate (PGP). Sixth, phosphatidylglycerophosphatase and protein-tyrosine phosphatase dephosphorylates PGP to form phosphatidylglycerol (PG). Last, cardiolipin synthase catalyzes the synthesis of cardiolipin by transferring a phosphatidyl group from a second CDP-diacylglycerol to PG. It requires a divalent metal cation cofactor.

Steps:
1. NADH + Dihydroxyacetone phosphate + Hydrogen Ion => NAD + Glycerol 3-phosphate; catalyst: Glycerol-3-phosphate dehydrogenase [NAD(+)], cytoplasmic (Gpd1l)
2. Arachidonyl-CoA + Glycerol 3-phosphate => Coenzyme A + LPA(20:4(5Z,8Z,11Z,14Z)/0:0); catalyst: Glycerol-3-phosphate acyltransferase 2, mitochondrial (Gpat2)
3. Clupanodonoyl-CoA + LPA(20:4(5Z,8Z,11Z,14Z)/0:0) => Coenzyme A + PA(20:4(5Z,8Z,11Z,14Z)/22:5(7Z,10Z,13Z,16Z,19Z)); catalyst: 1-acylglycerol-3-phosphate O-acyltransferase 1
4. Transport: PA(20:4(5Z,8Z,11Z,14Z)/22:5(7Z,10Z,13Z,16Z,19Z)) [Mitochondrial Outer Membrane] => PA(20:4(5Z,8Z,11Z,14Z)/22:5(7Z,10Z,13Z,16Z,19Z)) [Mitochondrial Inner Membrane]
5. Cytidine triphosphate + PA(20:4(5Z,8Z,11Z,14Z)/22:5(7Z,10Z,13Z,16Z,19Z)) => CDP-DG(20:4(5Z,8Z,11Z,14Z)/22:5(7Z,10Z,13Z,16Z,19Z)) + Pyrophosphate; catalyst: Phosphatidate cytidylyltransferase (Cds2); EC 2.7.7.41
6. CDP-DG(20:4(5Z,8Z,11Z,14Z)/22:5(7Z,10Z,13Z,16Z,19Z)) + Glycerol 3-phosphate => Cytidine monophosphate + PGP(20:4(5Z,8Z,11Z,14Z)/22:5(7Z,10Z,13Z,16Z,19Z)); catalyst: CDP-diacylglycerol--glycerol-3-phosphate 3-phosphatidyltransferase (Pgs1); EC 2.7.8.5
7. PGP(20:4(5Z,8Z,11Z,14Z)/22:5(7Z,10Z,13Z,16Z,19Z)) + Water => PG(20:4(5Z,8Z,11Z,14Z)/22:5(7Z,10Z,13Z,16Z,19Z)) + Phosphate; catalyst: Phosphatidylglycerophosphatase and protein-tyrosine phosphatase 1 (Ptpmt1)
8. PG(20:4(5Z,8Z,11Z,14Z)/22:5(7Z,10Z,13Z,16Z,19Z)) + CDP-DG(22:5(7Z,10Z,13Z,16Z,19Z)/16:1(9Z)) => Cytidine monophosphate + CL(20:4(5Z,8Z,11Z,14Z)/22:5(7Z,10Z,13Z,16Z,19Z)/22:5(7Z,10Z,13Z,16Z,19Z)/16:1(9Z)); catalyst: Cardiolipin synthase (CMP-forming) (Crls1)

Linked pathways:
Glycolysis via Dihydroxyacetone phosphate

Proteins:
Phosphatidate cytidylyltransferase (Cds2, G3V8W2); Phosphatidylglycerophosphatase and protein-tyrosine phosphatase 1 (Ptpmt1, G3V7B6); CDP-diacylglycerol--glycerol-3-phosphate 3-phosphatidyltransferase (Pgs1, D4A5W8); Cardiolipin synthase (CMP-forming) (Crls1, Q5U2V5); Glycerol-3-phosphate dehydrogenase [NAD(+)] (Gpd1l, D3ZAP9); Glycerol-3-phosphate acyltransferase 2, mitochondrial (Gpat2, D3ZI76); 1-acylglycerol-3-phosphate O-acyltransferase 1

Metabolites:
Arachidonyl-CoA; CDP-DG(20:4(5Z,8Z,11Z,14Z)/22:5(7Z,10Z,13Z,16Z,19Z)); CDP-DG(22:5(7Z,10Z,13Z,16Z,19Z)/16:1(9Z)); CL(20:4(5Z,8Z,11Z,14Z)/22:5(7Z,10Z,13Z,16Z,19Z)/22:5(7Z,10Z,13Z,16Z,19Z)/16:1(9Z)); Clupanodonoyl-CoA; Coenzyme A; Cytidine monophosphate; Cytidine triphosphate; Dihydroxyacetone phosphate; Glycerol 3-phosphate; Hydrogen Ion; LPA(20:4(5Z,8Z,11Z,14Z)/0:0); NAD; NADH; PA(20:4(5Z,8Z,11Z,14Z)/22:5(7Z,10Z,13Z,16Z,19Z)); PG(20:4(5Z,8Z,11Z,14Z)/22:5(7Z,10Z,13Z,16Z,19Z)); PGP(20:4(5Z,8Z,11Z,14Z)/22:5(7Z,10Z,13Z,16Z,19Z)); Phosphate; Pyrophosphate; Water